methyl tert-butyl ether degradation in an organism or community that the file does not name
Subsystem of GCA_036503815.1 (dienerlab/2026_strain_course), a genome-scale metabolic model of an organism or community that the file does not name. It holds 40 reactions and 8 genes.

- CoA + 3-Oxoadipyl-CoA -> Acetyl-CoA + Succinyl-CoA in the cytosol. Succinyl-CoA:acetyl-CoA C-acyltransferase (EC 2.3.1.16, 2.3.1.9), encoded by AP027764_1_1451 or AP027764_1_4415 or AP027764_1_939.
- 2 Acetyl-CoA <-> CoA + Acetoacetyl-CoA in the cytosol. Acetyl-CoA:acetyl-CoA C-acetyltransferase (EC 2.3.1.16, 2.3.1.9), encoded by AP027764_1_1451 or AP027764_1_4415 or AP027764_1_939.
- NAD + (S)-3-Hydroxybutyryl-CoA <-> H+ + NADH + Acetoacetyl-CoA in the cytosol. (S)-3-Hydroxybutanoyl-CoA:NAD+ oxidoreductase (EC 1.1.1.35), encoded by AP027764_1_1452 or AP027764_1_4414.
- Acetyl-CoA + Propionyl-CoA <-> CoA + 2-Methylacetoacetyl-CoA in the cytosol. acetyl-CoA:propanoyl-CoA 2-C-acetyltransferase (EC 2.3.1.16, 2.3.1.9), encoded by AP027764_1_1451 or AP027764_1_4415 or AP027764_1_939.
- Acetyl-CoA + Butyryl-CoA <-> CoA + 3-Oxohexanoyl-CoA in the cytosol. butanoyl-CoA:acetyl-CoA C-butanoyltransferase (EC 2.3.1.16, 2.3.1.9), encoded by AP027764_1_1451 or AP027764_1_4415 or AP027764_1_939.
- NAD + (S)-Hydroxyhexanoyl-CoA <-> H+ + NADH + 3-Oxohexanoyl-CoA in the cytosol. (S)-Hydroxyhexanoyl-CoA:NAD+ oxidoreductase (EC 1.1.1.35), encoded by AP027764_1_1452 or AP027764_1_4414.
- Acetyl-CoA + Octanoyl-CoA <-> CoA + 3-Oxodecanoyl-CoA in the cytosol. Octanoyl-CoA:acetyl-CoA C-acyltransferase (EC 2.3.1.16, 2.3.1.9), encoded by AP027764_1_1451 or AP027764_1_4415 or AP027764_1_939.
- NAD + (S)-Hydroxydecanoyl-CoA <-> H+ + NADH + 3-Oxodecanoyl-CoA in the cytosol. (S)-Hydroxydecanoyl-CoA:NAD+ oxidoreductase (EC 1.1.1.35), encoded by AP027764_1_1452 or AP027764_1_4414.
- Acetyl-CoA + Myristoyl-CoA <-> CoA + 3-Oxopalmitoyl-CoA in the cytosol. myristoyl-CoA:acetylCoA C-myristoyltransferase (EC 2.3.1.16, 2.3.1.9), encoded by AP027764_1_1451 or AP027764_1_4415 or AP027764_1_939.
- NAD + (S)-3-Hydroxyhexadecanoyl-CoA <-> H+ + NADH + 3-Oxopalmitoyl-CoA in the cytosol. (S)-3-Hydroxyhexadecanoyl-CoA:NAD+ oxidoreductase (EC 1.1.1.35), encoded by AP027764_1_1452 or AP027764_1_4414.
- Acetyl-CoA + Decanoyl-CoA <-> CoA + 3-Oxododecanoyl-CoA in the cytosol. Decanoyl-CoA:acetyl-CoA C-acyltransferase (EC 2.3.1.16, 2.3.1.9), encoded by AP027764_1_1451 or AP027764_1_4415 or AP027764_1_939.
- NAD + (S)-3-Hydroxydodecanoyl-CoA <-> H+ + NADH + 3-Oxododecanoyl-CoA in the cytosol. (S)-3-Hydroxydodecanoyl-CoA:NAD+ oxidoreductase (EC 1.1.1.35), encoded by AP027764_1_1452 or AP027764_1_4414.
- Acetyl-CoA + Hexanoyl-CoA <-> CoA + 3-Oxooctanoyl-CoA in the cytosol. Hexanoyl-CoA:acetyl-CoA C-acyltransferase (EC 2.3.1.16, 2.3.1.9), encoded by AP027764_1_1451 or AP027764_1_4415 or AP027764_1_939.
- NAD + (S)-Hydroxyoctanoyl-CoA <-> H+ + NADH + 3-Oxooctanoyl-CoA in the cytosol. (S)-Hydroxyoctanoyl-CoA:NAD+ oxidoreductase (EC 1.1.1.35), encoded by AP027764_1_1452 or AP027764_1_4414.
- CoA + Benzoyl acetyl-CoA <-> H+ + Acetyl-CoA + Benzoyl-CoA in the cytosol. rxn03796 (EC 2.3.1.16, 2.3.1.9), encoded by AP027764_1_1451 or AP027764_1_4415 or AP027764_1_939.
- Acetyl-CoA + Acyl-CoA <-> CoA + 3-Oxoacyl-CoA in the cytosol. Acyl-CoA:acetyl-CoA C-acyltransferase (EC 2.3.1.16, 2.3.1.9), encoded by AP027764_1_1451 or AP027764_1_4415 or AP027764_1_939.
- NAD + (S)-3-Hydroxyacyl-CoA <-> H+ + NADH + 3-Oxoacyl-CoA in the cytosol. (3S)-3-Hydroxyacyl-CoA:NAD+ oxidoreductase (EC 1.1.1.35), encoded by AP027764_1_1452 or AP027764_1_4414.
- Acetyl-CoA + Lauroyl-CoA <-> CoA + 3-Oxotetradecanoyl-CoA in the cytosol. Lauroyl-CoA:acetyl-CoA C-acyltransferase (EC 2.3.1.16, 2.3.1.9), encoded by AP027764_1_1451 or AP027764_1_4415 or AP027764_1_939.
- H+ + NADH + 3-Oxotetradecanoyl-CoA -> NAD + (S)-3-Hydroxytetradecanoyl-CoA in the cytosol. (S)-3-Hydroxytetradecanoyl-CoA:NAD+ oxidoreductase (EC 1.1.1.35), encoded by AP027764_1_1452 or AP027764_1_4414.
- Acetyl-CoA + OPC6-CoA <-> CoA + 3-Oxo-OPC8-CoA in the cytosol. rxn07681 (EC 2.3.1.16, 2.3.1.9), encoded by AP027764_1_1451 or AP027764_1_4415 or AP027764_1_939.
- NAD + 3-Hydroxy-OPC8-CoA <-> H+ + NADH + 3-Oxo-OPC8-CoA in the cytosol. rxn07680 (EC 1.1.1.35), encoded by AP027764_1_1452 or AP027764_1_4414.
- Acetyl-CoA + OPC4-CoA <-> CoA + 3-Oxo-OPC6-CoA in the cytosol. rxn07685 (EC 2.3.1.16, 2.3.1.9), encoded by AP027764_1_1451 or AP027764_1_4415 or AP027764_1_939.
- NAD + 3-Hydroxy-OPC6-CoA <-> H+ + NADH + 3-Oxo-OPC6-CoA in the cytosol. rxn07684 (EC 1.1.1.35), encoded by AP027764_1_1452 or AP027764_1_4414.
- Acetyl-CoA + (+)-7-Isojasmonic acid CoA <-> CoA + 3-Oxo-OPC4-CoA in the cytosol. rxn07689 (EC 2.3.1.16, 2.3.1.9), encoded by AP027764_1_1451 or AP027764_1_4415 or AP027764_1_939.
- NAD + 3-Hydroxy-OPC4-CoA <-> H+ + NADH + 3-Oxo-OPC4-CoA in the cytosol. rxn07688 (EC 1.1.1.35), encoded by AP027764_1_1452 or AP027764_1_4414.
- Acetyl-CoA + (4Z,7Z,10Z,13Z,16Z,19Z)-Docosahexaenoyl-CoA <-> CoA + (6Z,9Z,12Z,15Z,18Z,21Z)-3-Oxotetracosahexa-6,9,12,15,18,21-enoyl-CoA in the cytosol. rxn07727 (EC 2.3.1.16, 2.3.1.9), encoded by AP027764_1_1451 or AP027764_1_4415 or AP027764_1_939.
- Acetyl-CoA + (4Z,7Z,10Z,13Z,16Z)-Docosapentaenoyl-CoA <-> CoA + (6Z,9Z,12Z,15Z,18Z)-3-Oxotetracosapenta-6,9,12,15,18-enoyl-CoA in the cytosol. rxn07743 (EC 2.3.1.16, 2.3.1.9), encoded by AP027764_1_1451 or AP027764_1_4415 or AP027764_1_939.
- CoA + 7-Methyl-3-oxo-6-octenoyl-CoA <-> Acetyl-CoA + 5-Methylhex-4-enoyl-CoA in the cytosol. 7-methyl-3-oxo-6-octenoyl-CoA:acetyl-CoA C-acyltransferase (EC 2.3.1.16, 2.3.1.9), encoded by AP027764_1_1451 or AP027764_1_4415 or AP027764_1_939.
- CoA + 5-Methyl-3-oxo-4-hexenoyl-CoA <-> H+ + Acetyl-CoA + Dimethylacryloyl-CoA in the cytosol. 3-methylcrotonyl-CoA:acetyl-CoA C-acyltransferase (EC 2.3.1.16, 2.3.1.9), encoded by AP027764_1_1451 or AP027764_1_4415 or AP027764_1_939.
- NAD + 3alpha,7alpha,24-Trihydroxy-5beta-cholestanoyl-CoA <-> H+ + NADH + 3alpha,7alpha-Dihydroxy-5beta-24-oxocholestanoyl-CoA in the cytosol. 3alpha,7alpha,24-trihydroxy-5beta-cholestanoyl-CoA:NAD+ oxidoreductase (EC 1.1.1.35), encoded by AP027764_1_1452 or AP027764_1_4414.
- CoA + 3alpha,7alpha-Dihydroxy-5beta-24-oxocholestanoyl-CoA -> Propionyl-CoA + Chenodeoxyglycocholoyl-CoA in the cytosol. acetyl-CoA C-acyltransferase, putative / 3-ketoacyl-CoA thiolase, putative (EC 2.3.1.16, 2.3.1.9), encoded by AP027764_1_1451 or AP027764_1_4415 or AP027764_1_939.
- NAD + 3alpha,7alpha,12alpha,24-Tetrahydroxy-5beta-cholestanoyl-CoA <-> H+ + NADH + 3alpha,7alpha,12alpha-Trihydroxy-5beta-24-oxocholestanoyl-CoA in the cytosol. 3alpha,7alpha,12alpha,24-tetrahydroxy-5beta-cholestanoyl-CoA:NAD+ oxidoreductase (EC 1.1.1.35), encoded by AP027764_1_1452 or AP027764_1_4414.
- NAD + (24R,25R)-3alpha,7alpha,12alpha,24-Tetrahydroxy-5beta-cholestan-26- oyl-CoA <-> H+ + NADH + 3alpha,7alpha,12alpha-Trihydroxy-5beta-24-oxocholestanoyl-CoA in the cytosol. 3alpha,7alpha,12alpha,24-tetrahydroxy-5beta-cholestanoyl-CoA:NAD+ oxidoreductase (EC 1.1.1.35), encoded by AP027764_1_1452 or AP027764_1_4414.
- NAD + (Hydroxymethylphenyl)succinyl-CoA <-> H+ + NADH + Benzoylsuccinyl-CoA in the cytosol. (3S)-3-Hydroxyacyl-CoA:NAD+ oxidoreductase (EC 1.1.1.35), encoded by AP027764_1_1452 or AP027764_1_4414.
- H+ + NADH + 3-Oxoadipyl-CoA -> NAD + (3S)-3-Hydroxyadipyl-CoA in the cytosol. (S)-3-hydroxyacyl-CoA:NAD+ oxidoreductase (EC 1.1.1.35), encoded by AP027764_1_1452 or AP027764_1_4414.
- NAD + 3-Hydroxy-5-methylhex-4-enoyl-CoA <-> H+ + NADH + 5-Methyl-3-oxo-4-hexenoyl-CoA in the cytosol. 3-hydroxy-5-methylhex-4-enoyl-CoA:NAD+ oxidoreductase (EC 1.1.1.35), encoded by AP027764_1_1452 or AP027764_1_4414.
- NAD + (S)-3-Hydroxyoctadecanoyl-CoA -> H+ + NADH + 3-Oxostearoyl-CoA in the cytosol. 3-hydroxyacyl-CoA dehydrogenase (3-oxooctadecanoyl-CoA) (EC 1.1.1.35), encoded by AP027764_1_1452 or AP027764_1_4414.
- CoA + 3-Oxostearoyl-CoA -> H+ + Acetyl-CoA + Palmitoyl-CoA in the cytosol. 3-ketoacyl-CoA thiolase (EC 2.3.1.16, 2.3.1.9), encoded by AP027764_1_1451 or AP027764_1_4415 or AP027764_1_939.
- H2O + 2-amino-2-deoxyisochorismic acid -> H+ + Pyruvate + trans-2,3-dihydro-3-hydroxyanthranilic acid in the cytosol. phenazine-1-carboxylic acid synthesis, step 2 (EC 1.1.1.399), encoded by AP027764_1_3228 or AP027764_1_342 or AP027764_1_854.
- NAD + (2R)-3-hydroxy-2-methylpropanoate <-> H+ + NADH + (2S)-2-methyl-3-oxopropanoate in the cytosol. 3-Hydroxy-2-methylpropanoate:NAD+ oxidoreductase (EC 1.1.1.35), encoded by AP027764_1_1452 or AP027764_1_4414.

Genes: AP027764_1_1451, AP027764_1_4415, AP027764_1_939, AP027764_1_1452, AP027764_1_4414, AP027764_1_3228, AP027764_1_342, AP027764_1_854